Aminosugar metabolism in Raoultella planticola ATCC 33531
Subsystem of AGORA 1.03 Raoultella planticola ATCC 33531, a genome-scale metabolic model of Raoultella planticola ATCC 33531. It holds 18 reactions and 20 genes.

reaction | equation | compartment | EC | gene rule | PMID
ACNML: N-Acetylneuraminate lyase | N-acetylneuraminate → N-acetyl-D-mannosamine + pyruvate | cytosol | 4.1.3.3 | g.242501.CDS.1570 or g.242501.CDS.1570 | -
AMANK: N-Acetyl-D-Mannosamine Kinase | N-acetyl-D-mannosamine + ATP → N-acetyl-D-mannosamine 6-phosphate(2-) + ADP + proton | cytosol | 2.7.1.60 | g.242501.CDS.1067 or g.242501.CDS.2116 | -
AMANAPEr: N-acetylmannosamine 6-phosphate epimerase | N-acetyl-D-mannosamine 6-phosphate(2-) ⇌ N-acetyl-D-glucosamine 6-phosphate(2-) | cytosol | 5.1.3.9 | g.242501.CDS.1212 | -
ACGAMPM: Phosphoacetylglucosamine Mutase | N-acetyl-D-glucosamine 6-phosphate(2-) ⇌ N-Acetyl-D-glucosamine 1-phosphate | cytosol | 5.4.2.3 | g.242501.CDS.672 | -
UAGDP: UDP-N-Acetylglucosamine Diphosphorylase | N-Acetyl-D-glucosamine 1-phosphate + proton + UTP → Diphosphate + UDP-N-acetyl-alpha-D-glucosamine(2-) | cytosol | 2.7.7.23 | (g.242501.CDS.339 and g.242501.CDS.339) or (g.242501.CDS.3363 or g.242501.CDS.1217) | -
UAG2E: UDP-N-acetylglucosamine 2-epimerase | UDP-N-acetyl-alpha-D-glucosamine(2-) ⇌ UDP-N-acetyl-D-mannosamine | cytosol | 5.1.3.14 | g.242501.CDS.623 | -
UAG2EMA: UDP-N-acetyl-D-glucosamine 2-epimerase (Hydrolysis) | Water + UDP-N-acetyl-alpha-D-glucosamine(2-) ⇌ N-acetyl-D-mannosamine + proton + UDP | cytosol | 3.2.1.183, 5.1.3.14, 5.1.3.7 | g.242501.CDS.623 | -
UAG4E: UDP-N-Acetylglucosamine 4-Epimerase | UDP-N-acetyl-alpha-D-glucosamine(2-) ⇌ UDP-N-acetyl-D-galactosamine(2-) | cytosol | 5.1.3.2, 5.1.3.7 | g.242501.CDS.4250 or g.242501.CDS.4250 | -
UAGAAT: UDP-N-acetylglucosamine acyltransferase | (R)-3-Hydroxytetradecanoyl-[acyl-carrier protein] + UDP-N-acetyl-alpha-D-glucosamine(2-) ⇌ acyl carrier protein + UDP-3-O-(3-hydroxytetradecanoyl)-N-acetylglucosamine | cytosol | 2.3.1.129 | g.242501.CDS.568 | -
UAGCVT_r: UDP-N-acetylglucosamine 1-carboxyvinyltransferase (EC 2.5.1.7) | Phosphoenolpyruvate + UDP-N-acetyl-alpha-D-glucosamine(2-) ⇌ hydrogenphosphate + UDP-N-acetyl-3-O-(1-carboxyvinyl)-D-glucosamine | cytosol | 2.5.1.7 | g.242501.CDS.1156 | -
AGDC: N-Acetylglucosamine-6-Phosphate Deacetylase | N-acetyl-D-glucosamine 6-phosphate(2-) + Water → acetate + D-Glucosamine 6-phosphate | cytosol | 3.5.1.25 | g.242501.CDS.3966 or g.242501.CDS.1649 | -
G6PDA: Glucosamine-6-Phosphate Deaminase | D-Glucosamine 6-phosphate + Water → D-Fructose 6-phosphate + Ammonium | cytosol | 3.5.99.6 | g.242501.CDS.4493 | -
GF6PTA: Glutamine-Fructose-6-Phosphate Transaminase | D-Fructose 6-phosphate + L-glutamine → D-Glucosamine 6-phosphate + L-glutamate(1-) | cytosol | 2.6.1.16 | g.242501.CDS.120 | -
AHEXASE3: Hexosaminidase | N,N-diacetylchitobiose + Water ⇌ 2 N-acetyl-D-glucosamine | cytosol | 3.2.1.52 | g.242501.CDS.2318 or g.242501.CDS.221 | -
ACGAMK: N-Acetylglucosamine Kinase | N-acetyl-D-glucosamine + ATP → N-acetyl-D-glucosamine 6-phosphate(2-) + ADP + proton | cytosol | 2.7.1.59 | - | -
CDPGHL: CDPglucose 4,6-hydro-lyase | CDPglucose → CDP-4-dehydro-6-deoxy-D-glucose + Water | cytosol | - | g.242501.CDS.4190 | -
HEX10: Hexokinase (D-Glucosamine:ATP) | ATP + D-Glucosamine → ADP + D-Glucosamine 6-phosphate + proton | cytosol | 2.7.1.1, 2.7.1.8 | - | -
UDPGALM: UDPgalactopyranose mutase | UDP-D-galactose(2-) → UDP-D-galacto-1,4-furanose | cytosol | 5.4.99.9 | g.242501.CDS.2090 | -

Genes: g.242501.CDS.672, g.242501.CDS.1570, g.242501.CDS.3966, g.242501.CDS.1649, g.242501.CDS.2318, g.242501.CDS.221, g.242501.CDS.1212, g.242501.CDS.1067, g.242501.CDS.2116, g.242501.CDS.4190, g.242501.CDS.4493, g.242501.CDS.120, g.242501.CDS.623, g.242501.CDS.4250, g.242501.CDS.568, g.242501.CDS.1156, g.242501.CDS.339, g.242501.CDS.3363, g.242501.CDS.1217, g.242501.CDS.2090